One subsystem of Path2Models BMID000000142832, a genome-scale metabolic model of Cyanobacterium aponinum (strain PCC 10605): 8 reactions and 7 genes.
The model assigns no subsystems; reactions are grouped by the KEGG pathway of their KEGG reaction, so a group may be only a fragment of its pathway. Arrows are two-way because the pipeline did not curate directions.

1. Phenethylamine:oxygen oxidoreductase (deaminating), EC 1.4.3.21, 1.4.3.22, 1.4.3.4, 1.4.3.6
   H2O + dioxygen + phenylethylamine <=> NH4(+) + hydrogen peroxide + phenylacetaldehyde  (intracellular)
   Genes: Cyan10605_0379 or Cyan10605_1521

2. 2-phenylacetamide amidohydrolase, EC 3.5.1.4
   H(+) + H2O + 2-phenylacetamide <=> H(+) + NH4(+) + phenylacetate  (intracellular)
   Genes: Cyan10605_2466

3. L-phenylalanine:NAD+ oxidoreductase (deaminating), EC 1.4.1.20, 1.4.1.9
   H2O + NAD(+) + L-phenylalanine <=> H(+) + NADH(2-) + NH4(+) + keto-phenylpyruvate  (intracellular)
   Genes: Cyan10605_0895 or Cyan10605_2267

4. acetaldehyde:NAD+ oxidoreductase (CoA-acetylating), EC 1.2.1.10
   H(+) + NADH(2-) + acetyl-CoA(4-) <=> CoA + acetaldehyde + NAD(+)  (intracellular)
   Genes: Cyan10605_3354

5. L-Phenylalanine:oxygen oxidoreductase (deaminating), EC 1.4.3.2
   H2O + dioxygen + L-phenylalanine <=> NH4(+) + keto-phenylpyruvate + hydrogen peroxide  (intracellular)
   Genes: Cyan10605_0895 or Cyan10605_2267

6. L-Phenylalanine:2-oxoglutarate aminotransferase, EC 2.6.1.1, 2.6.1.24, 2.6.1.42, 2.6.1.5, 2.6.1.57, 2.6.1.58, 2.6.1.60, 2.6.1.7, 2.6.1.9
   2-oxoglutarate + L-phenylalanine <=> keto-phenylpyruvate + L-glutamate  (intracellular)
   Genes: Cyan10605_0895 or Cyan10605_2267

7. L-phenylalanine:pyruvate aminotransferase, EC 2.6.1.58
   pyruvate + L-phenylalanine <=> keto-phenylpyruvate + L-alanine zwitterion  (intracellular)
   Genes: Cyan10605_0895 or Cyan10605_2267

8. L-Phenylalanine:oxygen 2-oxidoreductase (decarboxylating), EC 1.11.1.21, 1.11.1.7
   dioxygen + L-phenylalanine <=> CO(2) + 2-phenylacetamide  (intracellular)
   Genes: Cyan10605_1572

Genes: Cyan10605_0379, Cyan10605_1521, Cyan10605_0895, Cyan10605_2267, Cyan10605_2466, Cyan10605_1572, Cyan10605_3354

Subsystem: Phenylalanine metabolism